Arginine and proline metabolism in an organism or community that the file does not name
Subsystem of P2_C4 (Mvgnu/glyclact), a genome-scale metabolic model of an organism or community that the file does not name. It holds 44 reactions and 51 genes.
The model file names no subsystems; reactions are grouped by the subsystem or pathway that their identifiers have in BiGG, VMH, KEGG or MetaCyc, so a group may be only a fragment of its pathway.

1. Acetylornithine deacetylase, EC 3.5.1.14, 3.5.1.16
   N2-Acetyl-L-ornithine + H2O → Acetate + Ornithine  (cytosol)
   Genes: FAMNLECB_00455 or FAMNLECB_01493 or FAMNLECB_04417
   Rhea 15941, 15942; KEGG R00669; MetaNetX MNXR95377

2. Ornithine carbamoyltransferase, EC 2.1.3.3
   Carbamoyl phosphate + Ornithine ⇌ L-Citrulline + H+ + Phosphate  (cytosol)
   Genes: FAMNLECB_01641 or FAMNLECB_01650
   Rhea 19513, 19514; KEGG R01398; MetaNetX MNXR102137

3. Argininosuccinate synthase, EC 6.3.4.5
   L-Aspartate + ATP + L-Citrulline → AMP + N(omega)-(L-Arginino)succinate + H+ + Diphosphate  (cytosol)
   Genes: FAMNLECB_04034 or FAMNLECB_04420
   Rhea 10932, 10933; KEGG R01954; MetaNetX MNXR138060

4. Argininosuccinate lyase, EC 4.3.2.1
   N(omega)-(L-Arginino)succinate ⇌ L-Arginine + Fumarate  (cytosol)
   Genes: FAMNLECB_04034 or FAMNLECB_04420
   Rhea 24020, 24021; KEGG R01086; MetaNetX MNXR138059

5. Arginine decarboxylase, EC 4.1.1.19
   L-Arginine + H+ → Agmatine + CO2  (cytosol)
   Genes: FAMNLECB_02166
   Rhea 17641, 17642; KEGG R00566; MetaNetX MNXR95940

6. Agmatinase, EC 3.5.3.11
   Agmatine + H2O → Putrescine + Urea  (cytosol)
   Genes: FAMNLECB_02167
   Rhea 13929, 13930; KEGG R01157; MetaNetX MNXR95554

7. Putrescine acetyltransferase, EC 2.3.1.57
   Acetyl-CoA + Putrescine → N Acetylputrescine + Coenzyme A + H+  (cytosol)
   Genes: FAMNLECB_00495
   Rhea 25181, 25182; KEGG R01154; MetaNetX MNXR103335

8. N acetylputrescine oxygen oxireductase  deaminating, EC 1.4.3.4
   N Acetylputrescine + H2O + O2 → Hydrogen peroxide + N4 Acetylaminobutanal + Ammonium  (cytosol)
   Genes: FAMNLECB_03784
   KEGG R04025; MetaNetX MNXR95900

9. N4 AcetylaminobutanalNAD oxidoreductase, EC 1.2.1.3
   H2O + N4 Acetylaminobutanal + Nicotinamide adenine dinucleotide → 4 Acetamidobutanoate + 2 H+ + Nicotinamide adenine dinucleotide - reduced  (cytosol)
   Genes: FAMNLECB_02181
   Rhea 31231, 31232; KEGG R05050; MetaNetX MNXR101805

10. Putrescine Transaminase, EC 2.6.1.29, 2.6.1.82
   2-Oxoglutarate + Putrescine → 4-Aminobutanal + L-Glutamate  (cytosol)
   Genes: FAMNLECB_02022
   Rhea 23816, 23817; KEGG R01155; MetaNetX MNXR103337

11. Aminobutyraldehyde dehydrogenase, EC 1.2.1.-, 1.2.1.19, 1.2.1.3
   4-Aminobutanal + H2O + Nicotinamide adenine dinucleotide → 4-Aminobutanoate + 2 H+ + Nicotinamide adenine dinucleotide - reduced  (cytosol)
   Genes: FAMNLECB_01511 or FAMNLECB_01701 or FAMNLECB_02181
   Rhea 19105, 19106; KEGG R02549; MetaNetX MNXR95191

12. 4-aminobutyrate transaminase, EC 2.6.1.19
   4-Aminobutanoate + 2-Oxoglutarate → L-Glutamate + Succinic semialdehyde  (cytosol)
   Genes: FAMNLECB_03464
   Rhea 23352, 23353; KEGG R01648; MetaNetX MNXR95186

13. N-acetylglutamate synthase, EC 2.3.1.1
   Acetyl-CoA + L-Glutamate → N-Acetyl-L-glutamate + Coenzyme A + H+  (cytosol)
   Genes: FAMNLECB_02286
   Rhea 24292, 24293; KEGG R00259; MetaNetX MNXR95259

14. Acetylglutamate kinase, EC 2.7.2.8
   N-Acetyl-L-glutamate + ATP → N-Acetyl-L-glutamyl 5-phosphate + ADP  (cytosol)
   Genes: FAMNLECB_04419
   Rhea 14629, 14630; KEGG R02649; MetaNetX MNXR95256

15. N-acetyl-g-glutamyl-phosphate reductase, EC 1.2.1.38
   N-Acetyl-L-glutamate 5-semialdehyde + Nicotinamide adenine dinucleotide phosphate + Phosphate ⇌ N-Acetyl-L-glutamyl 5-phosphate + H+ + Nicotinamide adenine dinucleotide phosphate - reduced  (cytosol)
   Genes: FAMNLECB_04418
   Rhea 21588, 21589; KEGG R03443; MetaNetX MNXR95530

16. Acetylornithine transaminase, EC 2.6.1.11
   N2-Acetyl-L-ornithine + 2-Oxoglutarate ⇌ N-Acetyl-L-glutamate 5-semialdehyde + L-Glutamate  (cytosol)
   Genes: FAMNLECB_00978 or FAMNLECB_03388
   Rhea 18049, 18050; KEGG R02283; MetaNetX MNXR95388

17. N-acetylornithine deacetylase
   N-Acetyl-L-glutamate 5-semialdehyde + H2O → Acetate + L-Glutamate 5-semialdehyde  (cytosol)
   Genes: FAMNLECB_04417
   Rhea 30503, 30504; MetaNetX MNXR101860

18. L-glutamate 5-semialdehyde dehydratase (spontaneous)
   L-Glutamate 5-semialdehyde → 1-Pyrroline-5-carboxylate + H2O + H+  (cytosol)
   Genes: none (spontaneous)
   Rhea 28234, 28235; KEGG R03314; MetaNetX MNXR99897

19. 1-pyrroline-5-carboxylate dehydrogenase, EC 1.2.1.88, 1.5.1.12
   1-Pyrroline-5-carboxylate + 2 H2O + Nicotinamide adenine dinucleotide → L-Glutamate + H+ + Nicotinamide adenine dinucleotide - reduced  (cytosol)
   Genes: FAMNLECB_00009
   Rhea 16417, 16418; KEGG R00707; MetaNetX MNXR102301

20. Glutamate 5-kinase, EC 2.7.2.11
   ATP + L-Glutamate → ADP + L-Glutamate 5-phosphate  (cytosol)
   Genes: FAMNLECB_00781
   Rhea 14877, 14878; KEGG R00239; MetaNetX MNXR100277

21. Glutamate-5-semialdehyde dehydrogenase, EC 1.2.1.41
   L-Glutamate 5-phosphate + H+ + Nicotinamide adenine dinucleotide phosphate - reduced → L-Glutamate 5-semialdehyde + Nicotinamide adenine dinucleotide phosphate + Phosphate  (cytosol)
   Genes: FAMNLECB_00780
   Rhea 19541, 19542; KEGG R03313; MetaNetX MNXR99896

22. 2-keto-4-methylthiobutyrate transamination, EC 2.6.1.5, 2.6.1.57
   2-keto-4-methylthiobutyrate + L-Glutamate → 2-Oxoglutarate + L-Methionine  (cytosol)
   Genes: FAMNLECB_04282
   Rhea 25796, 25797; KEGG R07396; MetaNetX MNXR95923

23. Succinylornithine transaminase, EC 2.6.1.81
   2-Oxoglutarate + N2-Succinyl-L-ornithine → L-Glutamate + N2-Succinyl-L-glutamate 5-semialdehyde  (cytosol)
   Genes: FAMNLECB_00978 or FAMNLECB_03388
   Rhea 16953, 16954; KEGG R04217; MetaNetX MNXR104477

24. Succinylglutamic semialdehyde dehydrogenase, EC 1.2.1.71
   H2O + Nicotinamide adenine dinucleotide + N2-Succinyl-L-glutamate 5-semialdehyde → 2 H+ + Nicotinamide adenine dinucleotide - reduced + N2-Succinyl-L-glutamate  (cytosol)
   Genes: FAMNLECB_00980
   Rhea 10812, 10813; KEGG R05049; MetaNetX MNXR104368

25. Succinylglutamate desuccinylase, EC 3.5.1.96
   H2O + N2-Succinyl-L-glutamate → L-Glutamate + Succinate  (cytosol)
   Genes: FAMNLECB_00982
   Rhea 15169, 15170; KEGG R00411; MetaNetX MNXR104362

26. Pyrroline-5-carboxylate reductase, EC 1.5.1.2
   1-Pyrroline-5-carboxylate + 2 H+ + Nicotinamide adenine dinucleotide phosphate - reduced → Nicotinamide adenine dinucleotide phosphate + L-Proline  (cytosol)
   Genes: FAMNLECB_00733
   Rhea 14109, 14110; KEGG R01251; MetaNetX MNXR102302

27. Proline dehydrogenase, EC 1.5.-.-, 1.5.99.8
   Flavin adenine dinucleotide oxidized + L-Proline → 1-Pyrroline-5-carboxylate + Flavin adenine dinucleotide reduced + H+  (cytosol)
   Genes: FAMNLECB_00009
   Rhea 26124, 26125; KEGG R10507; MetaNetX MNXR103187

28. Proline dehydrogenase (q8)
   L-Proline + Ubiquinone-8 → 1-Pyrroline-5-carboxylate + H+ + Ubiquinol-8  (cytosol)
   Genes: FAMNLECB_00009

29. Succinate-semialdehyde dehydrogenase (NAD), EC 1.2.1.16, 1.2.1.24
   H2O + Nicotinamide adenine dinucleotide + Succinic semialdehyde → 2 H+ + Nicotinamide adenine dinucleotide - reduced + Succinate  (cytosol)
   Genes: FAMNLECB_01373 or FAMNLECB_01711 or FAMNLECB_03963
   Rhea 13217, 13218; KEGG R00713; MetaNetX MNXR104540

30. Succinate-semialdehyde dehydrogenase (NADP), EC 1.2.1.16, 1.2.1.79
   H2O + Nicotinamide adenine dinucleotide phosphate + Succinic semialdehyde → 2 H+ + Nicotinamide adenine dinucleotide phosphate - reduced + Succinate  (cytosol)
   Genes: FAMNLECB_01373 or FAMNLECB_01701 or FAMNLECB_01711 or FAMNLECB_03963
   Rhea 13213, 13214; KEGG R00714; MetaNetX MNXR104541

31. Spermidine synthase, EC 2.5.1.16
   S-Adenosylmethioninamine + Putrescine → 5-Methylthioadenosine + H+ + Spermidine  (cytosol)
   Genes: FAMNLECB_01910
   Rhea 12721, 12722; KEGG R01920; MetaNetX MNXR95860

32. Methylthioadenosine nucleosidase, EC 3.2.2.16, 3.2.2.9
   5-Methylthioadenosine + H2O → 5-Methylthio-D-ribose + Adenine  (cytosol)
   Genes: FAMNLECB_01940
   Rhea 13617, 13618; KEGG R01401; MetaNetX MNXR101744

33. 5-methylthioribose kinase, EC 2.7.1.100
   5-Methylthio-D-ribose + ATP → 5-Methylthio-5-deoxy-D-ribose 1-phosphate + ADP + H+  (cytosol)
   Genes: FAMNLECB_00444
   Rhea 22312, 22313; KEGG R04143; MetaNetX MNXR101760

34. 5-methylthioribose-1-phosphate isomerase, EC 5.3.1.23
   5-Methylthio-5-deoxy-D-ribose 1-phosphate ⇌ 5-Methylthio-5-deoxy-D-ribulose 1-phosphate  (cytosol)
   Genes: FAMNLECB_00443
   Rhea 19989, 19990; KEGG R04420; MetaNetX MNXR101759

35. 5-Methylthio-5-deoxy-D-ribulose 1-phosphate dehydratase, EC 4.2.1.109
   5-Methylthio-5-deoxy-D-ribulose 1-phosphate → 2,3-diketo-5-methylthio-1-phosphopentane + H2O  (cytosol)
   Genes: FAMNLECB_00439 or FAMNLECB_00440
   Rhea 15549, 15550; KEGG R07392; MetaNetX MNXR125830

36. Glutathionylspermidine synthetase, EC 6.3.1.8, 6.3.1.9
   ATP + Reduced glutathione + Spermidine → ADP + Glutathionylspermidine + H+ + Phosphate  (cytosol)
   Genes: FAMNLECB_02125
   Rhea 21272, 21273; KEGG R01917; MetaNetX MNXR100438

37. Glutathionylspermidine amidase, EC 3.5.1.-, 3.5.1.78
   Glutathionylspermidine + H2O → Reduced glutathione + Spermidine  (cytosol)
   Genes: FAMNLECB_02125
   Rhea 17173, 17174; KEGG R01918; MetaNetX MNXR100437

38. Arginine succinyltransferase, EC 2.3.1.109
   L-Arginine + Succinyl-CoA → Coenzyme A + H+ + N2-Succinyl-L-arginine  (cytosol)
   Genes: FAMNLECB_00979
   Rhea 15185, 15186; KEGG R00832; MetaNetX MNXR96115

39. Succinylarginine dihydrolase, EC 3.5.3.23
   2 H2O + 2 H+ + N2-Succinyl-L-arginine → CO2 + 2 Ammonium + N2-Succinyl-L-ornithine  (cytosol)
   Genes: FAMNLECB_00981
   Rhea 19533, 19534; KEGG R04189; MetaNetX MNXR104239

40. Ornithine Decarboxylase, EC 4.1.1.17
   H+ + Ornithine → CO2 + Putrescine  (cytosol)
   Genes: FAMNLECB_00367 or FAMNLECB_02133
   Rhea 22964, 22965; KEGG R00670; MetaNetX MNXR102209

41. Adenosylmethionine decarboxylase, EC 4.1.1.50
   S-Adenosyl-L-methionine + H+ → S-Adenosylmethioninamine + CO2  (cytosol)
   Genes: FAMNLECB_01909
   Rhea 15981, 15982; KEGG R00178; MetaNetX MNXR95455

42. Aminopeptidase (pro-gly)
   H2O + L-Prolinylglycine → Glycine + L-Proline  (cytosol)
   Genes: FAMNLECB_00108 or FAMNLECB_00786 or FAMNLECB_03610 or FAMNLECB_03678 or FAMNLECB_03990
   Rhea 28799, 28800; MetaNetX MNXR95829

43. Arginine decarboxylase, EC 4.1.1.19
   L-Arginine + H+ → Agmatine + CO2  (periplasm)
   Genes: FAMNLECB_02166
   Rhea 17641, 17642; KEGG R00566; MetaNetX MNXR95940

44. Carbamoyl-phosphate synthase (glutamine-hydrolysing), EC 6.3.5.5
   2 ATP + L-Glutamine + H2O + Bicarbonate → 2 ADP + Carbamoyl phosphate + L-Glutamate + 2 H+ + Phosphate  (cytosol)
   Genes: FAMNLECB_01828 or FAMNLECB_01829 or FAMNLECB_02658 or (FAMNLECB_01828 and FAMNLECB_01829)
   Rhea 18633, 18634; KEGG R00575; MetaNetX MNXR96485